Cardiolipin Biosynthesis CL(10:0/i-12:0/19:0/i-24:0) (SMP0180299)

Organism: Homo sapiens
Category: Metabolic

Description
Cardiolipin (CL) is an important component of the inner mitochondrial membrane where it constitutes about 20% of the total lipid composition. It is essential for the optimal function of numerous enzymes that are involved in mitochondrial energy metabolism (Wikipedia). Cardiolipin biosynthesis occurs mainly in the mitochondria, but there also exists an alternative synthesis route for CDP-diacylglycerol that takes place in the endoplasmic reticulum. This second route may supplement this pathway. All membrane-localized enzymes are coloured dark green in the image. First, dihydroxyacetone phosphate (or glycerone phosphate) from glycolysis is used by the cytosolic enzyme glycerol-3-phosphate dehydrogenase [NAD(+)] to synthesize sn-glycerol 3-phosphate. Second, the mitochondrial outer membrane enzyme glycerol-3-phosphate acyltransferase esterifies an acyl-group to the sn-1 position of sn-glycerol 3-phosphate to form 1-acyl-sn-glycerol 3-phosphate (lysophosphatidic acid or LPA). Third, the enzyme 1-acyl-sn-glycerol-3-phosphate acyltransferase converts LPA into phosphatidic acid (PA or 1,2-diacyl-sn-glycerol 3-phosphate) by esterifying an acyl-group to the sn-2 position of the glycerol backbone. PA is then transferred to the inner mitochondrial membrane to continue cardiolipin synthesis. Fourth, magnesium-dependent phosphatidate cytidylyltransferase catalyzes the conversion of PA into CDP-diacylglycerol. Fifth, CDP-diacylglycerol--glycerol-3-phosphate 3-phosphatidyltransferase synthesizes phosphatidylglycerophosphate (PGP). Sixth, phosphatidylglycerophosphatase and protein-tyrosine phosphatase dephosphorylates PGP to form phosphatidylglycerol (PG). Last, cardiolipin synthase catalyzes the synthesis of cardiolipin by transferring a phosphatidyl group from a second CDP-diacylglycerol to PG. It requires a divalent metal cation cofactor.

References
PMID 16678169, PMID 21173190, PMID 22409430, PMID 18238778, PMID 16460752, PMID 24549054, PMID 7772607, PMID 14702039, PMID 17974005